Pathway: Biosynthesis of amino acids - Chitinophaga horti
KEGG pathway chor01230
Organism: Chitinophaga horti (Prokaryotes > Bacteria > Bacteroidota > Chitinophaga)
The steps and any description are KEGG's general ones. This genome's genes are matched to them by orthology.
Only part of this genome's gene assignments is listed here.
Class: Pathway map

This map presents a modular architecture of the biosynthesis pathways of twenty amino acids, which may be viewed as consisting of the core part and its extensions. The core part is the KEGG module for conversion of three-carbon compounds from glyceraldehyde-3P to pyruvate, together with the pathways around serine and glycine. This KEGG module is the most conserved one in the KEGG MODULE database and is found in almost all the completely sequenced genomes. The extensions are the pathways containing the reaction modules RM001, RM033, RM032, and RM002 for biosynthesis of branched-chain amino acids (left) and basic amino acids (bottom), and the pathways for biosynthesis of histidine and aromatic amino acids (top right). It is interesting to note that the so-called essential amino acids that cannot be synthesized in human and other organisms generally appear in these extensions. Furthermore, the bottom extension of basic amino acids appears to be most divergent containing multiple pathways for lysine biosynthesis and multiple gene sets for arginine biosynthesis.

Valine/isoleucine biosynthesis, pyruvate => valine / 2-oxobutanoate => isoleucine (module M00019, complete in this genome)
1) Pyruvate => (S)-2-Acetolactate. (S)-2-Acetolactate + CO2 <=> 2 Pyruvate (R00226, EC 2.2.1.6). Catalysed by acetolactate synthase I/II/III large subunit: ilvB (MKQ68_02300); acetolactate synthase I/III small subunit: ilvN (MKQ68_02305).
2) (S)-2-Acetolactate <=> 3-Hydroxy-3-methyl-2-oxobutanoic acid (R05071, EC 1.1.1.86). Catalysed by ketol-acid reductoisomerase: ilvC (MKQ68_02310).
3) 3-Hydroxy-3-methyl-2-oxobutanoic acid => (R)-2,3-Dihydroxy-3-methylbutanoate. (R)-2,3-Dihydroxy-3-methylbutanoate + NADP+ <=> 3-Hydroxy-3-methyl-2-oxobutanoic acid + NADPH + H+ (R04440, EC 1.1.1.86). Catalysed by ketol-acid reductoisomerase: ilvC.
* Alternative to steps 2-3: (S)-2-Acetolactate => (R)-2,3-Dihydroxy-3-methylbutanoate. (R)-2,3-Dihydroxy-3-methylbutanoate + NADP+ <=> (S)-2-Acetolactate + NADPH + H+ (R04439, EC 1.1.1.86). Catalysed by ketol-acid reductoisomerase: ilvC.
4) (R)-2,3-Dihydroxy-3-methylbutanoate => 3-Methyl-2-oxobutanoic acid. (R)-2,3-Dihydroxy-3-methylbutanoate <=> 3-Methyl-2-oxobutanoic acid + H2O (R04441, EC 4.2.1.9). Catalysed by dihydroxy-acid dehydratase: ilvD (MKQ68_02295).
5) 3-Methyl-2-oxobutanoic acid <=> L-Valine. L-Valine + 2-Oxoglutarate <=> 3-Methyl-2-oxobutanoic acid + L-Glutamate (R01214, EC 2.6.1.42). Catalysed by branched-chain amino acid aminotransferase: MKQ68_00040, MKQ68_00945, MKQ68_02290.
6) New starting compound: 2-Oxobutanoate => (S)-2-Aceto-2-hydroxybutanoate. Pyruvate + 2-Oxobutanoate <=> (S)-2-Aceto-2-hydroxybutanoate + CO2 (R08648, EC 2.2.1.6). Catalysed by acetolactate synthase I/II/III large subunit: ilvB; acetolactate synthase I/III small subunit: ilvN.
7) (S)-2-Aceto-2-hydroxybutanoate <=> (R)-3-Hydroxy-3-methyl-2-oxopentanoate (R05069, EC 1.1.1.86). Catalysed by ketol-acid reductoisomerase: ilvC.
8) (R)-3-Hydroxy-3-methyl-2-oxopentanoate => (R)-2,3-Dihydroxy-3-methylpentanoate. (R)-2,3-Dihydroxy-3-methylpentanoate + NADP+ <=> (R)-3-Hydroxy-3-methyl-2-oxopentanoate + NADPH + H+ (R05068, EC 1.1.1.86). Catalysed by ketol-acid reductoisomerase: ilvC.
9) (R)-2,3-Dihydroxy-3-methylpentanoate => (S)-3-Methyl-2-oxopentanoic acid. (R)-2,3-Dihydroxy-3-methylpentanoate <=> (S)-3-Methyl-2-oxopentanoic acid + H2O (R05070, EC 4.2.1.9). Catalysed by dihydroxy-acid dehydratase: ilvD.
10) (S)-3-Methyl-2-oxopentanoic acid <=> L-Isoleucine. L-Isoleucine + 2-Oxoglutarate <=> (S)-3-Methyl-2-oxopentanoic acid + L-Glutamate (R02199, EC 2.6.1.42). Catalysed by branched-chain amino acid aminotransferase: MKQ68_00040, MKQ68_00945, MKQ68_02290.

Lysine biosynthesis, DAP aminotransferase pathway, aspartate => lysine (module M00527, complete in this genome)
1) L-Aspartate => 4-Phospho-L-aspartate. ATP + L-Aspartate <=> ADP + 4-Phospho-L-aspartate (R00480, EC 2.7.2.4). Catalysed by aspartate kinase: MKQ68_06515, MKQ68_17320; bifunctional aspartokinase / homoserine dehydrogenase 1: thrA (MKQ68_06470).
2) 4-Phospho-L-aspartate => L-Aspartate 4-semialdehyde. L-Aspartate 4-semialdehyde + Orthophosphate + NADP+ <=> 4-Phospho-L-aspartate + NADPH + H+ (R02291, EC 1.2.1.11). Catalysed by aspartate-semialdehyde dehydrogenase: MKQ68_21130.
3) L-Aspartate 4-semialdehyde => (2S,4S)-4-Hydroxy-2,3,4,5-tetrahydrodipicolinate. L-Aspartate 4-semialdehyde + Pyruvate <=> (2S,4S)-4-Hydroxy-2,3,4,5-tetrahydrodipicolinate + H2O (R10147, EC 4.3.3.7). Catalysed by 4-hydroxy-tetrahydrodipicolinate synthase: MKQ68_12215, dapA (MKQ68_16450).
4) (2S,4S)-4-Hydroxy-2,3,4,5-tetrahydrodipicolinate => 2,3,4,5-Tetrahydrodipicolinate. 2,3,4,5-Tetrahydrodipicolinate + NAD+ + H2O <=> (2S,4S)-4-Hydroxy-2,3,4,5-tetrahydrodipicolinate + NADH + H+ (R04198, EC 1.17.1.8). Catalysed by 4-hydroxy-tetrahydrodipicolinate reductase: dapB (MKQ68_15450). Alternatively: 2,3,4,5-Tetrahydrodipicolinate + NADP+ + H2O <=> (2S,4S)-4-Hydroxy-2,3,4,5-tetrahydrodipicolinate + NADPH + H+ (R04199, EC 1.17.1.8). Catalysed by 4-hydroxy-tetrahydrodipicolinate reductase: dapB.
5) 2,3,4,5-Tetrahydrodipicolinate => LL-2,6-Diaminoheptanedioate. LL-2,6-Diaminoheptanedioate + 2-Oxoglutarate <=> 2,3,4,5-Tetrahydrodipicolinate + L-Glutamate + H2O (R07613, EC 2.6.1.83). Catalysed by LL-diaminopimelate aminotransferase: MKQ68_02395.
6) LL-2,6-Diaminoheptanedioate <=> meso-2,6-Diaminoheptanedioate (R02735, EC 5.1.1.7). Catalysed by diaminopimelate epimerase: dapF (MKQ68_12340).
7) meso-2,6-Diaminoheptanedioate => L-Lysine. meso-2,6-Diaminoheptanedioate <=> L-Lysine + CO2 (R00451, EC 4.1.1.20). Catalysed by diaminopimelate decarboxylase: lysA (MKQ68_25095).

Histidine biosynthesis, PRPP => histidine (module M00026, complete in this genome)
1) 5-Phospho-alpha-D-ribose 1-diphosphate => 1-(5-Phospho-D-ribosyl)-ATP. 1-(5-Phospho-D-ribosyl)-ATP + Diphosphate <=> ATP + 5-Phospho-alpha-D-ribose 1-diphosphate (R01071, EC 2.4.2.17). Catalysed by ATP phosphoribosyltransferase: hisG (MKQ68_01825).
2) 1-(5-Phospho-D-ribosyl)-ATP => Phosphoribosyl-AMP. 1-(5-Phospho-D-ribosyl)-ATP + H2O <=> Phosphoribosyl-AMP + Diphosphate (R04035, EC 3.6.1.31). Catalysed by phosphoribosyl-AMP cyclohydrolase / phosphoribosyl-ATP pyrophosphohydrolase: hisIE (MKQ68_01895).
3) Phosphoribosyl-AMP => 5-(5-Phospho-D-ribosylaminoformimino)-1-(5-phosphoribosyl)-imidazole-4-carboxamide. Phosphoribosyl-AMP + H2O <=> 5-(5-Phospho-D-ribosylaminoformimino)-1-(5-phosphoribosyl)-imidazole-4-carboxamide (R04037, EC 3.5.4.19). Catalysed by phosphoribosyl-AMP cyclohydrolase / phosphoribosyl-ATP pyrophosphohydrolase: hisIE.
4) 5-(5-Phospho-D-ribosylaminoformimino)-1-(5-phosphoribosyl)-imidazole-4-carboxamide <=> N-(5'-Phospho-D-1'-ribulosylformimino)-5-amino-1-(5''-phospho-D-ribosyl)-4-imidazolecarboxamide (R04640, EC 5.3.1.16). Catalysed by phosphoribosylformimino-5-aminoimidazole carboxamide ribotide isomerase: hisA (MKQ68_01885).
5) N-(5'-Phospho-D-1'-ribulosylformimino)-5-amino-1-(5''-phospho-D-ribosyl)-4-imidazolecarboxamide => D-erythro-1-(Imidazol-4-yl)glycerol 3-phosphate. N-(5'-Phospho-D-1'-ribulosylformimino)-5-amino-1-(5''-phospho-D-ribosyl)-4-imidazolecarboxamide + L-Glutamine <=> D-erythro-1-(Imidazol-4-yl)glycerol 3-phosphate + 1-(5'-Phosphoribosyl)-5-amino-4-imidazolecarboxamide + L-Glutamate (R04558, EC 4.3.2.10). Catalysed by imidazole glycerol-phosphate synthase subunit HisF: hisF (MKQ68_01890), MKQ68_20280; imidazole glycerol-phosphate synthase subunit HisH: hisH (MKQ68_01880), hisH (MKQ68_20285).
6) D-erythro-1-(Imidazol-4-yl)glycerol 3-phosphate => 3-(Imidazol-4-yl)-2-oxopropyl phosphate. D-erythro-1-(Imidazol-4-yl)glycerol 3-phosphate <=> 3-(Imidazol-4-yl)-2-oxopropyl phosphate + H2O (R03457, EC 4.2.1.19). Catalysed by imidazoleglycerol-phosphate dehydratase / histidinol-phosphatase: hisB (MKQ68_01840).
7) 3-(Imidazol-4-yl)-2-oxopropyl phosphate => L-Histidinol phosphate. L-Histidinol phosphate + 2-Oxoglutarate <=> 3-(Imidazol-4-yl)-2-oxopropyl phosphate + L-Glutamate (R03243, EC 2.6.1.9). Catalysed by histidinol-phosphate aminotransferase: hisC (MKQ68_01835), MKQ68_20170.
8) L-Histidinol phosphate => L-Histidinol. L-Histidinol phosphate + H2O <=> L-Histidinol + Orthophosphate (R03013, EC 3.1.3.15). Catalysed by imidazoleglycerol-phosphate dehydratase / histidinol-phosphatase: hisB.
9) L-Histidinol => L-Histidinal. L-Histidinol + NAD+ <=> L-Histidinal + NADH + H+ (R03012, EC 1.1.1.23). Catalysed by histidinol dehydrogenase: hisD (MKQ68_01830).
10) L-Histidinal => L-Histidine. L-Histidinal + H2O + NAD+ <=> L-Histidine + NADH + H+ (R01163, EC 1.1.1.23). Catalysed by histidinol dehydrogenase: hisD.

Tryptophan biosynthesis, chorismate => tryptophan (module M00023, complete in this genome)
1) Chorismate => Anthranilate. Chorismate + Ammonia <=> Anthranilate + Pyruvate + H2O (R00985, EC 4.1.3.27). Catalysed by anthranilate synthase component I: MKQ68_01845; anthranilate synthase component II: MKQ68_01850. Alternatively: Chorismate + L-Glutamine <=> Anthranilate + Pyruvate + L-Glutamate (R00986, EC 4.1.3.27). Catalysed by anthranilate synthase component I: MKQ68_01845; anthranilate synthase component II: MKQ68_01850.
2) Anthranilate => N-(5-Phospho-D-ribosyl)anthranilate. N-(5-Phospho-D-ribosyl)anthranilate + Diphosphate <=> Anthranilate + 5-Phospho-alpha-D-ribose 1-diphosphate (R01073, EC 2.4.2.18). Catalysed by anthranilate phosphoribosyltransferase: trpD (MKQ68_01855).
3) N-(5-Phospho-D-ribosyl)anthranilate <=> 1-(2-Carboxyphenylamino)-1-deoxy-D-ribulose 5-phosphate (R03509, EC 5.3.1.24). Catalysed by phosphoribosylanthranilate isomerase: MKQ68_01865.
4) 1-(2-Carboxyphenylamino)-1-deoxy-D-ribulose 5-phosphate => Indoleglycerol phosphate. 1-(2-Carboxyphenylamino)-1-deoxy-D-ribulose 5-phosphate <=> Indoleglycerol phosphate + CO2 + H2O (R03508, EC 4.1.1.48). Catalysed by indole-3-glycerol phosphate synthase: trpC (MKQ68_01860).
5) Indoleglycerol phosphate => L-Tryptophan. L-Serine + Indoleglycerol phosphate <=> L-Tryptophan + D-Glyceraldehyde 3-phosphate + H2O (R02722, EC 4.2.1.20). Catalysed by tryptophan synthase alpha chain: trpA (MKQ68_01875); tryptophan synthase beta chain: trpB (MKQ68_01870).

Glycolysis, core module involving three-carbon compounds (module M00002, complete in this genome)
1) Glycerone phosphate <=> D-Glyceraldehyde 3-phosphate. D-Glyceraldehyde 3-phosphate <=> Glycerone phosphate (R01015, EC 5.3.1.1). Catalysed by triosephosphate isomerase (TIM): tpiA (MKQ68_04125).
2) D-Glyceraldehyde 3-phosphate <=> 3-Phospho-D-glyceroyl phosphate. D-Glyceraldehyde 3-phosphate + Orthophosphate + NAD+ <=> 3-Phospho-D-glyceroyl phosphate + NADH + H+ (R01061, EC 1.2.1.12). Catalysed by glyceraldehyde 3-phosphate dehydrogenase (phosphorylating): gap (MKQ68_25380).
3) 3-Phospho-D-glyceroyl phosphate <=> 3-Phospho-D-glycerate. ATP + 3-Phospho-D-glycerate <=> ADP + 3-Phospho-D-glyceroyl phosphate (R01512, EC 2.7.2.3). Catalysed by phosphoglycerate kinase: MKQ68_25385.
4) 3-Phospho-D-glycerate <=> 2-Phospho-D-glycerate. 2-Phospho-D-glycerate <=> 3-Phospho-D-glycerate (R01518, EC 5.4.2.12). Catalysed by 2,3-bisphosphoglycerate-independent phosphoglycerate mutase: gpmI (MKQ68_23505).
5) 2-Phospho-D-glycerate <=> Phosphoenolpyruvate. 2-Phospho-D-glycerate <=> Phosphoenolpyruvate + H2O (R00658, EC 4.2.1.11). Catalysed by enolase 1/2/3: eno (MKQ68_19635).
6) Phosphoenolpyruvate => Pyruvate. ATP + Pyruvate <=> ADP + Phosphoenolpyruvate (R00200, EC 2.7.1.40). Catalysed by pyruvate kinase: pyk (MKQ68_14615).

Threonine biosynthesis, aspartate => homoserine => threonine (module M00018, complete in this genome)
1) L-Aspartate => 4-Phospho-L-aspartate. Reaction R00480 (MKQ68_06515, MKQ68_17320, thrA), as in step 1 of module M00527.
2) 4-Phospho-L-aspartate => L-Aspartate 4-semialdehyde. Reaction R02291 (MKQ68_21130), as in step 2 of module M00527.
3) L-Aspartate 4-semialdehyde => L-Homoserine. L-Homoserine + NAD+ <=> L-Aspartate 4-semialdehyde + NADH + H+ (R01773, EC 1.1.1.3). Catalysed by homoserine dehydrogenase: MKQ68_15735; bifunctional aspartokinase / homoserine dehydrogenase 1: thrA. Alternatively: L-Homoserine + NADP+ <=> L-Aspartate 4-semialdehyde + NADPH + H+ (R01775, EC 1.1.1.3). Catalysed by homoserine dehydrogenase: MKQ68_15735; bifunctional aspartokinase / homoserine dehydrogenase 1: thrA.
4) L-Homoserine => O-Phospho-L-homoserine. ATP + L-Homoserine <=> ADP + O-Phospho-L-homoserine (R01771, EC 2.7.1.39). Catalysed by homoserine kinase: MKQ68_06465.
5) O-Phospho-L-homoserine => L-Threonine. O-Phospho-L-homoserine + H2O <=> L-Threonine + Orthophosphate (R01466, EC 4.2.3.1). Catalysed by threonine synthase: thrC (MKQ68_06460).

Pentose phosphate pathway, non-oxidative phase, fructose-6P => ribose-5P (module M00007, complete in this genome)
1) D-Fructose 6-phosphate + D-Glyceraldehyde 3-phosphate <=> D-Erythrose 4-phosphate + D-Xylulose 5-phosphate (R01067, EC 2.2.1.1). Catalysed by transketolase: tkt (MKQ68_05550), MKQ68_23920, MKQ68_24470.
2) D-Erythrose 4-phosphate + D-Fructose 6-phosphate <=> Sedoheptulose 7-phosphate + D-Glyceraldehyde 3-phosphate. Sedoheptulose 7-phosphate + D-Glyceraldehyde 3-phosphate <=> D-Erythrose 4-phosphate + D-Fructose 6-phosphate (R08575, EC 2.2.1.2). Catalysed by transaldolase: fsa (MKQ68_01330).
3) Sedoheptulose 7-phosphate + D-Glyceraldehyde 3-phosphate <=> D-Ribose 5-phosphate + D-Xylulose 5-phosphate (R01641, EC 2.2.1.1). Catalysed by transketolase: tkt, MKQ68_23920, MKQ68_24470.
4) D-Xylulose 5-phosphate <=> D-Ribulose 5-phosphate. D-Ribulose 5-phosphate <=> D-Xylulose 5-phosphate (R01529, EC 5.1.3.1). Catalysed by ribulose-phosphate 3-epimerase: rpe (MKQ68_06450).
5) D-Ribulose 5-phosphate <=> D-Ribose 5-phosphate. D-Ribose 5-phosphate <=> D-Ribulose 5-phosphate (R01056, EC 5.3.1.6). Catalysed by ribose 5-phosphate isomerase A: rpiA (MKQ68_14250); ribose 5-phosphate isomerase B: rpiB (MKQ68_20745).

Isoleucine biosynthesis, pyruvate => 2-oxobutanoate (module M00535, complete in this genome)
1) Pyruvate => (R)-2-Methylmalate. Acetyl-CoA + Pyruvate + H2O <=> (R)-2-Methylmalate + CoA (R07399, EC 2.3.3.21). Catalysed by (R)-citramalate synthase: MKQ68_09705.
2) (R)-2-Methylmalate => 2-Methylmaleate. (R)-2-Methylmalate <=> 2-Methylmaleate + H2O (R03896, EC 4.2.1.35). Catalysed by 3-isopropylmalate/(R)-2-methylmalate dehydratase large subunit: leuC (MKQ68_09695), leuC (MKQ68_15690); 3-isopropylmalate/(R)-2-methylmalate dehydratase small subunit: leuD (MKQ68_09700), leuD (MKQ68_15680).
3) 2-Methylmaleate => D-erythro-3-Methylmalate. 2-Methylmaleate + H2O <=> D-erythro-3-Methylmalate (R03898, EC 4.2.1.35). Catalysed by 3-isopropylmalate/(R)-2-methylmalate dehydratase large subunit: leuC; 3-isopropylmalate/(R)-2-methylmalate dehydratase small subunit: leuD.
4) D-erythro-3-Methylmalate => 2-Oxobutanoate. 2-Oxobutanoate + CO2 + NADH + H+ <=> D-erythro-3-Methylmalate + NAD+ (R00994, EC 1.1.1.85). Catalysed by 3-isopropylmalate dehydrogenase: leuB (MKQ68_09710), leuB (MKQ68_15675).

Serine biosynthesis, glycerate-3P => serine (module M00020, complete in this genome)
1) 3-Phospho-D-glycerate <=> 3-Phosphonooxypyruvate. 3-Phospho-D-glycerate + NAD+ <=> 3-Phosphonooxypyruvate + NADH + H+ (R01513, EC 1.1.1.95). Catalysed by D-3-phosphoglycerate dehydrogenase / 2-oxoglutarate reductase: serA (MKQ68_08800), MKQ68_24630.
2) 3-Phosphonooxypyruvate <=> O-Phospho-L-serine. O-Phospho-L-serine + 2-Oxoglutarate <=> 3-Phosphonooxypyruvate + L-Glutamate (R04173, EC 2.6.1.52). Catalysed by phosphoserine aminotransferase: serC (MKQ68_19730).
3) O-Phospho-L-serine => L-Serine. O-Phospho-L-serine + H2O <=> L-Serine + Orthophosphate (R00582, EC 3.1.3.3). Catalysed by phosphoserine phosphatase: MKQ68_10305, MKQ68_14675.

Citrate cycle, first carbon oxidation, oxaloacetate => 2-oxoglutarate (module M00010, complete in this genome)
1) Oxaloacetate + Acetyl-CoA => Citrate. Citrate + CoA <=> Acetyl-CoA + H2O + Oxaloacetate (R00351, EC 2.3.3.1). Catalysed by citrate synthase: MKQ68_00395.
2) Citrate => Isocitrate. Citrate <=> cis-Aconitate + H2O (R01325, EC 4.2.1.3). Catalysed by aconitate hydratase: MKQ68_15515. Then: Isocitrate <=> cis-Aconitate + H2O (R01900, EC 4.2.1.3). Catalysed by aconitate hydratase: MKQ68_15515. Alternatively: Citrate <=> Isocitrate (R01324, EC 4.2.1.3). Catalysed by aconitate hydratase: MKQ68_15515.
3) Isocitrate => 2-Oxoglutarate. Isocitrate + NADP+ <=> Oxalosuccinate + NADPH + H+ (R01899, EC 1.1.1.42). Catalysed by isocitrate dehydrogenase: MKQ68_16190, icd (MKQ68_16195). Then: Oxalosuccinate <=> 2-Oxoglutarate + CO2 (R00268, EC 1.1.1.42). Catalysed by isocitrate dehydrogenase: MKQ68_16190, icd. Alternatively: Isocitrate + NADP+ <=> 2-Oxoglutarate + CO2 + NADPH + H+ (R00267, EC 1.1.1.42). Catalysed by isocitrate dehydrogenase: MKQ68_16190, icd.

Proline biosynthesis, glutamate => proline (module M00015, complete in this genome)
1) L-Glutamate => L-Glutamyl 5-phosphate. ATP + L-Glutamate <=> ADP + L-Glutamyl 5-phosphate (R00239, EC 2.7.2.11). Catalysed by glutamate 5-kinase: proB (MKQ68_02745).
2) L-Glutamyl 5-phosphate => L-Glutamate 5-semialdehyde. L-Glutamate 5-semialdehyde + Orthophosphate + NADP+ <=> L-Glutamyl 5-phosphate + NADPH + H+ (R03313, EC 1.2.1.41). Catalysed by glutamate-5-semialdehyde dehydrogenase: MKQ68_02750.
3) L-Glutamate 5-semialdehyde => (S)-1-Pyrroline-5-carboxylate. L-Glutamate 5-semialdehyde <=> (S)-1-Pyrroline-5-carboxylate + H2O (R03314). Non-enzymatic.
4) (S)-1-Pyrroline-5-carboxylate => L-Proline. L-Proline + NADP+ <=> (S)-1-Pyrroline-5-carboxylate + NADPH + H+ (R01251, EC 1.5.1.2). Catalysed by pyrroline-5-carboxylate reductase: proC (MKQ68_21835).

Lysine biosynthesis, succinyl-DAP pathway, aspartate => lysine (module M00016, partly present)
1) L-Aspartate => 4-Phospho-L-aspartate. Reaction R00480 (MKQ68_06515, MKQ68_17320, thrA), as in step 1 of module M00527.
2) 4-Phospho-L-aspartate => L-Aspartate 4-semialdehyde. Reaction R02291 (MKQ68_21130), as in step 2 of module M00527.
3) L-Aspartate 4-semialdehyde => (2S,4S)-4-Hydroxy-2,3,4,5-tetrahydrodipicolinate. Reaction R10147 (MKQ68_12215, dapA), as in step 3 of module M00527.
4) (2S,4S)-4-Hydroxy-2,3,4,5-tetrahydrodipicolinate => 2,3,4,5-Tetrahydrodipicolinate. Reaction R04198 (dapB), as in step 4 of module M00527. Alternatively: Reaction R04199 (dapB), as in step 4 of module M00527.
5) 2,3,4,5-Tetrahydrodipicolinate => N-Succinyl-2-L-amino-6-oxoheptanedioate. Succinyl-CoA + 2,3,4,5-Tetrahydrodipicolinate + H2O <=> CoA + N-Succinyl-2-L-amino-6-oxoheptanedioate (R04365, EC 2.3.1.117). Catalysed by 2,3,4,5-tetrahydropyridine-2,6-dicarboxylate N-succinyltransferase: MKQ68_13565.
6) N-Succinyl-2-L-amino-6-oxoheptanedioate => N-Succinyl-LL-2,6-diaminoheptanedioate. N-Succinyl-LL-2,6-diaminoheptanedioate + 2-Oxoglutarate <=> N-Succinyl-2-L-amino-6-oxoheptanedioate + L-Glutamate (R04475, EC 2.6.1.17). Catalysed by acetylornithine/N-succinyldiaminopimelate aminotransferase: MKQ68_16020.
7) N-Succinyl-LL-2,6-diaminoheptanedioate => LL-2,6-Diaminoheptanedioate. Reaction R02734.
8) LL-2,6-Diaminoheptanedioate => meso-2,6-Diaminoheptanedioate. Reaction R02735 (dapF), as in step 6 of module M00527.
9) meso-2,6-Diaminoheptanedioate => L-Lysine. Reaction R00451 (lysA), as in step 7 of module M00527.

Methionine biosynthesis, aspartate => homoserine => methionine (module M00017, partly present)
1) L-Aspartate => 4-Phospho-L-aspartate. Reaction R00480 (MKQ68_06515, MKQ68_17320, thrA), as in step 1 of module M00527.
2) 4-Phospho-L-aspartate => L-Aspartate 4-semialdehyde. Reaction R02291 (MKQ68_21130), as in step 2 of module M00527.
3) L-Aspartate 4-semialdehyde => L-Homoserine. Reaction R01773 (MKQ68_15735, thrA), as in step 3 of module M00018. Alternatively: Reaction R01775 (MKQ68_15735, thrA), as in step 3 of module M00018.
4) L-Homoserine => O-Succinyl-L-homoserine. Succinyl-CoA + L-Homoserine <=> CoA + O-Succinyl-L-homoserine (R01777, EC 2.3.1.46). Catalysed by homoserine O-acetyltransferase/O-succinyltransferase: metX (MKQ68_08945).
5) O-Succinyl-L-homoserine => L-Cystathionine. Reaction R03260.
6) From the product of step 3: L-Homoserine => O-Phospho-L-homoserine. Reaction R01771 (MKQ68_06465), as in step 4 of module M00018.
7) O-Phospho-L-homoserine => L-Cystathionine. Reaction R13363.
8) L-Cystathionine => L-Homocysteine. L-Cystathionine + H2O <=> L-Homocysteine + Ammonia + Pyruvate (R01286, EC 4.4.1.13). Catalysed by cysteine-S-conjugate beta-lyase: MKQ68_20885.
9) L-Homocysteine => L-Methionine. 5-Methyltetrahydrofolate + L-Homocysteine <=> Tetrahydrofolate + L-Methionine (R00946, EC 2.1.1.13). Catalysed by 5-methyltetrahydrofolate--homocysteine methyltransferase: MKQ68_23135, metH (MKQ68_23140). Alternatively: 5-Methyltetrahydropteroyltri-L-glutamate + L-Homocysteine <=> Tetrahydropteroyltri-L-glutamate + L-Methionine (R04405, EC 2.1.1.14). Catalysed by 5-methyltetrahydropteroyltriglutamate--homocysteine methyltransferase: metE (MKQ68_04555).

Arginine biosynthesis, glutamate => acetylcitrulline => arginine (module M00845, partly present)
1) L-Glutamate => N-Acetyl-L-glutamate. Reaction R00259.
2) N-Acetyl-L-glutamate => N-Acetyl-L-glutamate 5-phosphate. ATP + N-Acetyl-L-glutamate <=> ADP + N-Acetyl-L-glutamate 5-phosphate (R02649, EC 2.7.2.8). Catalysed by acetylglutamate kinase: argB (MKQ68_16010).
3) N-Acetyl-L-glutamate 5-phosphate => N-Acetyl-L-glutamate 5-semialdehyde. N-Acetyl-L-glutamate 5-semialdehyde + Orthophosphate + NADP+ <=> N-Acetyl-L-glutamate 5-phosphate + NADPH + H+ (R03443, EC 1.2.1.38). Catalysed by N-acetyl-gamma-glutamyl-phosphate reductase: argC (MKQ68_16025).
4) N-Acetyl-L-glutamate 5-semialdehyde => N-Acetylornithine. N-Acetylornithine + 2-Oxoglutarate <=> N-Acetyl-L-glutamate 5-semialdehyde + L-Glutamate (R02283, EC 2.6.1.11). Catalysed by acetylornithine/N-succinyldiaminopimelate aminotransferase: MKQ68_16020.
5) N-Acetylornithine + Carbamoyl phosphate => N-Acetyl-L-citrulline. Reaction R07245.
6) N-Acetyl-L-citrulline => L-Citrulline. N-Acetyl-L-citrulline + H2O <=> Acetate + L-Citrulline (R09107, EC 3.5.1.16). Catalysed by acetylornithine deacetylase: MKQ68_16005.
7) L-Citrulline + L-Aspartate => N-(L-Arginino)succinate. ATP + L-Citrulline + L-Aspartate <=> AMP + Diphosphate + N-(L-Arginino)succinate (R01954, EC 6.3.4.5). Catalysed by argininosuccinate synthase: MKQ68_16030.
8) N-(L-Arginino)succinate => L-Arginine + Fumarate. N-(L-Arginino)succinate <=> Fumarate + L-Arginine (R01086, EC 4.3.2.1). Catalysed by argininosuccinate lyase: MKQ68_16000.

Shikimate pathway, phosphoenolpyruvate + erythrose-4P => chorismate (module M00022, partly present)
1) Phosphoenolpyruvate + D-Erythrose 4-phosphate => 2-Dehydro-3-deoxy-D-arabino-heptonate 7-phosphate. Reaction R01826.
2) 2-Dehydro-3-deoxy-D-arabino-heptonate 7-phosphate => 3-Dehydroquinate. 2-Dehydro-3-deoxy-D-arabino-heptonate 7-phosphate <=> 3-Dehydroquinate + Orthophosphate (R03083, EC 4.2.3.4). Catalysed by 3-dehydroquinate synthase: aroB (MKQ68_02410), MKQ68_18485.
3) 3-Dehydroquinate => 3-Dehydroshikimate. 3-Dehydroquinate <=> 3-Dehydroshikimate + H2O (R03084, EC 4.2.1.10). Catalysed by 3-dehydroquinate dehydratase II: aroQ (MKQ68_14495).
4) 3-Dehydroshikimate => Shikimate. Reaction R02413.
5) Shikimate => Shikimate 3-phosphate. ATP + Shikimate <=> ADP + Shikimate 3-phosphate (R02412, EC 2.7.1.71). Catalysed by shikimate kinase: MKQ68_03830.
6) Shikimate 3-phosphate => 5-O-(1-Carboxyvinyl)-3-phosphoshikimate. Phosphoenolpyruvate + Shikimate 3-phosphate <=> Orthophosphate + 5-O-(1-Carboxyvinyl)-3-phosphoshikimate (R03460, EC 2.5.1.19). Catalysed by 3-phosphoshikimate 1-carboxyvinyltransferase: aroA (MKQ68_02415).
7) 5-O-(1-Carboxyvinyl)-3-phosphoshikimate => Chorismate. 5-O-(1-Carboxyvinyl)-3-phosphoshikimate <=> Chorismate + Orthophosphate (R01714, EC 4.2.3.5). Catalysed by chorismate synthase: MKQ68_02420.

Phenylalanine biosynthesis, chorismate => phenylpyruvate => phenylalanine (module M00024, partly present)
1) Chorismate <=> Prephenate (R01715, EC 5.4.99.5). Catalysed by chorismate mutase: MKQ68_02405.
2) Prephenate => Phenylpyruvate. Prephenate <=> Phenylpyruvate + H2O + CO2 (R01373, EC 4.2.1.51). Catalysed by prephenate dehydratase: MKQ68_02390.
3) Phenylpyruvate => L-Phenylalanine. L-Phenylalanine + 2-Oxoglutarate <=> Phenylpyruvate + L-Glutamate (R00694, EC 2.6.1.1, 2.6.1.9). Catalysed by aspartate aminotransferase: MKQ68_01175, MKQ68_03930, MKQ68_21985; histidinol-phosphate aminotransferase: hisC, MKQ68_20170.

Tyrosine biosynthesis, chorismate => HPP => tyrosine (module M00025, partly present)
1) Chorismate => Prephenate. Reaction R01715 (MKQ68_02405), as in step 1 of module M00024.
2) Prephenate => 3-(4-Hydroxyphenyl)pyruvate. Prephenate + NAD+ <=> 3-(4-Hydroxyphenyl)pyruvate + CO2 + NADH + H+ (R01728, EC 1.3.1.12). Catalysed by prephenate dehydrogenase: MKQ68_02400.
3) 3-(4-Hydroxyphenyl)pyruvate => L-Tyrosine. L-Tyrosine + 2-Oxoglutarate <=> 3-(4-Hydroxyphenyl)pyruvate + L-Glutamate (R00734, EC 2.6.1.1, 2.6.1.9). Catalysed by aspartate aminotransferase: MKQ68_01175, MKQ68_03930, MKQ68_21985; histidinol-phosphate aminotransferase: hisC, MKQ68_20170.

Cysteine biosynthesis, methionine => cysteine (module M00609, partly present)
1) L-Methionine => S-Adenosyl-L-methionine. Orthophosphate + Diphosphate + S-Adenosyl-L-methionine <=> ATP + L-Methionine + H2O (R00177, EC 2.5.1.6). Catalysed by S-adenosylmethionine synthetase: metK (MKQ68_09070).
2) S-Adenosyl-L-methionine => S-Adenosyl-L-homocysteine. Reaction R10404.
3) S-Adenosyl-L-homocysteine => S-Ribosyl-L-homocysteine. S-Adenosyl-L-homocysteine + H2O <=> S-Ribosyl-L-homocysteine + Adenine (R00194, EC 3.2.2.9). Catalysed by adenosylhomocysteine nucleosidase: MKQ68_09875.
4) S-Ribosyl-L-homocysteine => L-Homocysteine. Reaction R01291.
5) L-Homocysteine => L-Cystathionine. Reaction R10305.
6) L-Cystathionine => L-Cysteine. L-Cystathionine + H2O <=> L-Cysteine + Ammonia + 2-Oxobutanoate (R01001, EC 4.4.1.1). Catalysed by cystathionine gamma-lyase / homocysteine desulfhydrase: MKQ68_15740.

Formaldehyde assimilation, ribulose monophosphate pathway (module M00345, partly present)
1) D-Ribulose 5-phosphate + Formaldehyde <=> D-arabino-Hex-3-ulose 6-phosphate. Reaction R05338.
2) D-arabino-Hex-3-ulose 6-phosphate <=> D-Fructose 6-phosphate. Reaction R05339.
3) D-Fructose 6-phosphate <=> D-Fructose 1,6-bisphosphate. ATP + D-Fructose 6-phosphate <=> ADP + D-Fructose 1,6-bisphosphate (R00756, EC 2.7.1.11). Catalysed by 6-phosphofructokinase 1: pfkA (MKQ68_14610).
4) D-Fructose 1,6-bisphosphate <=> D-Glyceraldehyde 3-phosphate. D-Fructose 1,6-bisphosphate <=> Glycerone phosphate + D-Glyceraldehyde 3-phosphate (R01068, EC 4.1.2.13). Catalysed by fructose-bisphosphate aldolase, class II: fbaA (MKQ68_09265).

Further reactions
* L-Threonine => 2-Oxobutanoate. L-Threonine <=> 2-Oxobutanoate + Ammonia (R00996, EC 4.3.1.19). Catalysed by threonine dehydratase: ilvA (MKQ68_02315).
* N-Acetylornithine => L-Ornithine. N-Acetylornithine + H2O <=> Acetate + L-Ornithine (R00669, EC 3.5.1.16). Catalysed by acetylornithine deacetylase: MKQ68_16005.
* L-Arginine => L-Ornithine + Urea. L-Arginine + H2O <=> L-Ornithine + Urea (R00551, EC 3.5.3.1). Catalysed by arginase: MKQ68_03780, MKQ68_11825.
* L-Arogenate => L-Phenylalanine. L-Arogenate <=> L-Phenylalanine + H2O + CO2 (R00691, EC 4.2.1.51). Catalysed by prephenate dehydratase: MKQ68_02390.
* L-Serine => O-Acetyl-L-serine. L-Serine + Acetyl-CoA <=> O-Acetyl-L-serine + CoA (R00586, EC 2.3.1.30). Catalysed by serine O-acetyltransferase: MKQ68_14715.
* L-Serine + L-Homocysteine => L-Cystathionine. L-Serine + L-Homocysteine <=> L-Cystathionine + H2O (R01290, EC 4.2.1.22). Catalysed by cystathionine beta-synthase: MKQ68_09235.
* D-Ribose 5-phosphate => 5-Phospho-alpha-D-ribose 1-diphosphate. ATP + D-Ribose 5-phosphate <=> AMP + 5-Phospho-alpha-D-ribose 1-diphosphate (R01049, EC 2.7.6.1). Catalysed by ribose-phosphate pyrophosphokinase: MKQ68_00665, prs (MKQ68_24050).
* Pyruvate => Oxaloacetate. ATP + Pyruvate + HCO3- <=> ADP + Orthophosphate + Oxaloacetate (R00344, EC 6.4.1.1). Catalysed by pyruvate carboxylase: MKQ68_08600.
* 3-Methyl-2-oxobutanoic acid => alpha-Isopropylmalate. alpha-Isopropylmalate + CoA <=> Acetyl-CoA + 3-Methyl-2-oxobutanoic acid + H2O (R01213, EC 2.3.3.13). Catalysed by 2-isopropylmalate synthase: MKQ68_15670.
* alpha-Isopropylmalate => (2R,3S)-3-Isopropylmalate. (2R,3S)-3-Isopropylmalate <=> alpha-Isopropylmalate (R10170, EC 4.2.1.33). Catalysed by 3-isopropylmalate/(R)-2-methylmalate dehydratase large subunit: leuC; 3-isopropylmalate/(R)-2-methylmalate dehydratase small subunit: leuD.
* (2R,3S)-3-Isopropylmalate => 4-Methyl-2-oxopentanoate. (2R,3S)-3-Isopropylmalate + NAD+ <=> 4-Methyl-2-oxopentanoate + CO2 + NADH + H+ (R10052, EC 1.1.1.85). Catalysed by 3-isopropylmalate dehydrogenase: leuB.
* L-Aspartate <=> Oxaloacetate. L-Aspartate + 2-Oxoglutarate <=> Oxaloacetate + L-Glutamate (R00355, EC 2.6.1.1). Catalysed by aspartate aminotransferase: MKQ68_01175, MKQ68_03930, MKQ68_21985.
* L-Glutamate => L-Glutamine. ATP + L-Glutamate + Ammonia <=> ADP + Orthophosphate + L-Glutamine (R00253, EC 6.3.1.2). Catalysed by glutamine synthetase: MKQ68_01265.
* L-Glutamine => L-Glutamate. 2 L-Glutamate + NADP+ <=> L-Glutamine + 2-Oxoglutarate + NADPH + H+ (R00114, EC 1.4.1.13). Catalysed by glutamate synthase (NADPH) large chain: gltB (MKQ68_22590); glutamate synthase (NADPH) small chain: MKQ68_22585.
* L-Threonine <=> Glycine. L-Threonine <=> Glycine + Acetaldehyde (R00751, EC 4.1.2.48). Catalysed by threonine aldolase: ltaE (MKQ68_03965).
* Glycine <=> L-Serine. 5,10-Methylenetetrahydrofolate + Glycine + H2O <=> Tetrahydrofolate + L-Serine (R00945, EC 2.1.2.1). Catalysed by glycine hydroxymethyltransferase: MKQ68_18635.
* L-Serine => Pyruvate. L-Serine <=> Pyruvate + Ammonia (R00220, EC 4.3.1.17, 4.3.1.19). Catalysed by L-serine dehydratase: MKQ68_03885; threonine dehydratase: ilvA.
* (S)-1-Pyrroline-5-carboxylate => L-Proline. L-Proline + NAD+ <=> (S)-1-Pyrroline-5-carboxylate + NADH + H+ (R01248, EC 1.5.1.2). Catalysed by pyrroline-5-carboxylate reductase: proC.
* O-Acetyl-L-serine => S-Sulfo-L-cysteine. O-Acetyl-L-serine + Thiosulfate <=> S-Sulfo-L-cysteine + Acetate (R03132, EC 2.5.1.144). Catalysed by S-sulfo-L-cysteine synthase (O-acetyl-L-serine-dependent): cysM (MKQ68_14720).
* L-Histidinol => L-Histidine. L-Histidinol + 2 NAD+ + H2O <=> L-Histidine + 2 NADH + 2 H+ (R01158, EC 1.1.1.23). Catalysed by histidinol dehydrogenase: hisD.
* L-Leucine <=> 4-Methyl-2-oxopentanoate. L-Leucine + 2-Oxoglutarate <=> 4-Methyl-2-oxopentanoate + L-Glutamate (R01090, EC 2.6.1.42). Catalysed by branched-chain amino acid aminotransferase: MKQ68_00040, MKQ68_00945, MKQ68_02290.

Modules complete in this genome
* Lysine biosynthesis, DAP aminotransferase pathway, aspartate => lysine (M00527)
* Valine/isoleucine biosynthesis, pyruvate => valine / 2-oxobutanoate => isoleucine (M00019)
* Serine biosynthesis, glycerate-3P => serine (M00020)
* Tryptophan biosynthesis, chorismate => tryptophan (M00023)
* Histidine biosynthesis, PRPP => histidine (M00026)
* Citrate cycle, first carbon oxidation, oxaloacetate => 2-oxoglutarate (M00010)
* Glycolysis, core module involving three-carbon compounds (M00002)
* PRPP biosynthesis, ribose-5P => PRPP (M00005)
* Pentose phosphate pathway, non-oxidative phase, fructose-6P => ribose-5P (M00007)
* Proline biosynthesis, glutamate => proline (M00015)
* Threonine biosynthesis, aspartate => homoserine => threonine (M00018)
* Isoleucine biosynthesis, pyruvate => 2-oxobutanoate (M00535)
* Isoleucine biosynthesis, threonine => 2-oxobutanoate => isoleucine (M00570)
* Leucine biosynthesis, 2-oxoisovalerate => 2-oxoisocaproate (M00432)
